One subsystem of AGORA2 Salmonella enterica subsp enterica serovar Paratyphi A str AKU 12601, a genome-scale metabolic model of Salmonella enterica subsp enterica serovar Paratyphi A str AKU 12601, version 2.01: 30 reactions and 23 genes.

1. 3-deoxy-D-manno-octulosonic-acid 8-phosphate synthease, reversible, EC 2.5.1.55
   D-Arabinose 5-phosphate + H2O + Phosphoenolpyruvate <-> 3-Deoxy-D-manno-octulosonate 8-phosphate + phosphate  (cytosol)
   Genes: SSPA_RS05500

2. 3-deoxy-manno-octulosonate-8-phosphatase, EC 3.1.3.45
   H2O + 3-Deoxy-D-manno-octulosonate 8-phosphate -> 3-Deoxy-D-manno-2-octulosonate + phosphate  (cytosol)
   Genes: SSPA_RS16115

3. 3-deoxy-manno-octulosonate cytidylyltransferase, EC 2.7.7.38
   CTP + 3-Deoxy-D-manno-2-octulosonate -> CMP-3-deoxy-D-manno-octulosonate + Diphosphate  (cytosol)
   Genes: SSPA_RS09065

4. 3-deoxy-D-manno-octulosonic acid transferase, EC 2.4.99.13
   CMP-3-deoxy-D-manno-octulosonate + KDO-lipid IV(A) <-> CMP + H+ + KDO(2)-lipid IV(A)  (cytosol)

5. Endotoxin Synthesis (lauroyl transferase), EC 2.3.1.-
   Dodecanoyl-ACP (n-C12:0ACP) + KDO(2)-lipid IV(A) -> acyl carrier protein + KDO(2)-lipid IV(A) with laurate  (cytosol)
   Genes: SSPA_RS02290 or SSPA_RS04870 or SSPA_RS08475

6. Endotoxin Synthesis (myristoyl transferase), EC 2.3.1.-
   KDO(2)-lipid IV(A) with laurate + Myristoyl-ACP (n-C14:0ACP) -> acyl carrier protein + KDO(2)-lipid (A)  (cytosol)

7. heptosyltransferase I (LPS core synthesis), EC 2.4.1.-
   ADP-L-glycero-D-manno-heptose + KDO(2)-lipid (A) -> ADP + H+ + heptosyl-kdo2-lipidA  (cytosol)
   Genes: SSPA_RS18040

8. heptosyltransferase II (LPS core synthesis), EC 2.4.1.-
   ADP-L-glycero-D-manno-heptose + heptosyl-kdo2-lipidA -> ADP + H+ + heptosyl-heptosyl-kdo2-lipidA  (cytosol)
   Genes: SSPA_RS18035

9. LPS heptose kinase I (LPS core synthesis), EC 2.7.1.166
   ATP + heptosyl-heptosyl-kdo2-lipidA -> ADP + H+ + phospho-heptosyl-heptosyl-kdo2-lipidA  (cytosol)
   Genes: SSPA_RS18085

10. heptosyltransferase III (LPS core synthesis), EC 2.4.1.-
   ADP-L-glycero-D-manno-heptose + phospho-heptosyl-heptosyl-kdo2-lipidA -> ADP + H+ + heptosyl-phospho-heptosyl-heptosyl-kdo2-lipidA  (cytosol)
   Genes: SSPA_RS18095

11. LPS heptose kinase II (LPS core synthesis), EC 2.7.1.167
   ATP + heptosyl-phospho-heptosyl-heptosyl-kdo2-lipidA -> ADP + H+ + phospho-heptosyl-phospho-heptosyl-heptosyl-kdo2-lipidA  (cytosol)
   Genes: SSPA_RS18060

12. 3-deoxy-D-manno-octulosonic acid transferase III (LPS core biosynthesis), EC 2.4.99.12
   CMP-3-deoxy-D-manno-octulosonate + phospho-heptosyl-phospho-heptosyl-heptosyl-kdo2-lipidA -> CMP + H+ + kdo-phospho-heptosyl-phospho-heptosyl-heptosyl-kdo2-lipidA  (cytosol)
   Genes: SSPA_RS18055

13. rhamnosyltransferase I (LPS core biosynthesis), EC 2.4.1.-
   dTDP-L-rhamnose + kdo-phospho-heptosyl-phospho-heptosyl-heptosyl-kdo2-lipidA -> dTDP + H+ + inner core oligosaccharide lipid A (E coli)  (cytosol)

14. glucosyltransferase I (LPS core synthesis), EC 2.4.1.-
   inner core oligosaccharide lipid A (E coli) + UDPglucose -> glucosyl-inner core oligosaccharide lipid A + H+ + UDP  (cytosol)
   Genes: SSPA_RS18090

15. galactosyltransferase I (LPS core synthesis), EC 2.4.1.-
   glucosyl-inner core oligosaccharide lipid A + UDPglucose -> galactosyl-glucosyl-inner core oligosaccharide lipid A + H+ + UDP  (cytosol)
   Genes: SSPA_RS18075

16. glucosyltransferase II (LPS core synthesis), EC 2.4.1.-
   galactosyl-glucosyl-inner core oligosaccharide lipid A + UDPglucose -> glucosyl-galactosyl-glucosyl-inner core oligosaccharide lipid A + H+ + UDP  (cytosol)

17. glucosyltransferase III (LPS core synthesis), EC 2.4.1.-
   glucosyl-galactosyl-glucosyl-inner core oligosaccharide lipid A + UDPglucose -> glucosyl-glucosyl-galactosyl-glucosyl-inner core oligosaccharide lipid A + H+ + UDP  (cytosol)

18. heptosyltransferase IV (LPS core synthesis), EC 2.4.1.56
   ADP-L-glycero-D-manno-heptose + glucosyl-glucosyl-galactosyl-glucosyl-inner core oligosaccharide lipid A -> ADP + core oligosaccharide lipid A + H+  (cytosol)
   Genes: SSPA_RS18050

19. 3-deoxy-D-manno-octulosonic acid transferase, EC 2.4.99.12
   CMP-3-deoxy-D-manno-octulosonate + 2,3,23-Tetrakis(beta-hydroxymyristoyl)-D-glucosaminyl-1,6-beta-D-glucosamine 1,4-bisphosphate -> CMP + H+ + KDO-lipid IV(A)  (cytosol)

20. sedoheptulose 7-phosphate isomerase (reversible), EC 5.3.1.-
   Sedoheptulose 7-phosphate <-> D-Glycero-D-manno-heptose 7-phosphate  (cytosol)

21. D-glycero-D-manno-heptose 7-phosphate kinase, EC 2.7.1.167, 2.7.7.70
   ATP + D-Glycero-D-manno-heptose 7-phosphate -> ADP + D-Glycero-D-manno-heptose 1,7-bisphosphate + H+  (cytosol)

22. D-glycero-D-manno-heptose 1,7-bisphosphate phosphatase, EC 3.1.3.82, 3.1.3.83
   D-Glycero-D-manno-heptose 1,7-bisphosphate + H2O -> D-Glycero-D-manno-heptose 1-phosphate + phosphate  (cytosol)
   Genes: SSPA_RS01280

23. D-glycero-D-manno-hepose 1-phosphate adenyltransferase, EC 2.7.1.167, 2.7.7.70
   ATP + D-Glycero-D-manno-heptose 1-phosphate + H+ -> ADP-D-glycero-D-manno-heptose + Diphosphate  (cytosol)

24. ADP-D-glycero-D-manno-heptose epimerase, EC 5.1.3.20
   ADP-D-glycero-D-manno-heptose -> ADP-L-glycero-D-manno-heptose  (cytosol)
   Genes: SSPA_RS18030

25. dTDP-4-dehydrorhamnose reductase, reversible, EC 1.1.1.133
   dTDP-4-dehydro-6-deoxy-L-mannose(2-) + H+ + NADPH <-> dTDP-L-rhamnose + NADP+  (cytosol)
   Genes: SSPA_RS03840

26. UDP-3-O-acetylglucosamine deacetylase, EC 3.5.1.108
   H2O + UDP-3-O-(3-hydroxytetradecanoyl)-N-acetylglucosamine -> Acetate + UDP-3-O-(3-hydroxytetradecanoyl)-D-glucosamine  (cytosol)
   Genes: SSPA_RS00690

27. UDP-3-O-(3-hydroxymyristoyl)glucosamine acyltransferase, EC 2.3.1.191
   (R)-3-Hydroxytetradecanoyl-[acyl-carrier protein] + UDP-3-O-(3-hydroxytetradecanoyl)-D-glucosamine -> acyl carrier protein + H+ + UDP-2,3-bis(3-hydroxytetradecanoyl)glucosamine  (cytosol)
   Genes: SSPA_RS01170

28. Lipid A disaccaride synthase, EC 2.4.1.182
   2,3-Bis(3-hydroxytetradecanoyl)-beta-D-glucosaminyl 1-phosphate + UDP-2,3-bis(3-hydroxytetradecanoyl)glucosamine -> H+ + Lipid A Disaccharide + UDP  (cytosol)
   Genes: SSPA_RS01185

29. Tetraacyldisaccharide 4kinase, EC 2.7.1.130
   ATP + Lipid A Disaccharide -> ADP + H+ + 2,3,23-Tetrakis(beta-hydroxymyristoyl)-D-glucosaminyl-1,6-beta-D-glucosamine 1,4-bisphosphate  (cytosol)
   Genes: SSPA_RS09080

30. UDP-sugar hydrolase, EC 3.6.1.45
   H2O + UDP-2,3-bis(3-hydroxytetradecanoyl)glucosamine -> 2 H+ + 2,3-Bis(3-hydroxytetradecanoyl)-beta-D-glucosaminyl 1-phosphate + UMP  (cytosol)
   Genes: SSPA_RS10990

Genes: SSPA_RS18030, SSPA_RS02290, SSPA_RS04870, SSPA_RS08475, SSPA_RS18075, SSPA_RS18090, SSPA_RS01280, SSPA_RS18085, SSPA_RS18060, SSPA_RS18040, SSPA_RS18035, SSPA_RS18095, SSPA_RS18050, SSPA_RS09065, SSPA_RS16115, SSPA_RS05500, SSPA_RS01185, SSPA_RS18055, SSPA_RS03840, SSPA_RS09080, SSPA_RS01170, SSPA_RS00690, SSPA_RS10990

Subsystem: Lipopolysaccharide biosynthesis